One subsystem of AGORA2 Streptococcus pneumoniae GA47360, a genome-scale metabolic model of Streptococcus pneumoniae GA47360, version 2.01: 3 reactions and 4 genes.

1. 2-Oxobutanoate formate lyase, EC 2.3.1.54
   2-Oxobutanoate + Coenzyme A → Formate + Propanoyl-CoA  (cytosol)
   Genes: SPAR92_RS04545 or SPAR92_RS05500

2. Phosphate acetyltransferase, EC 2.3.1.8
   hydrogenphosphate + Propanoyl-CoA → Coenzyme A + Propanoyl phosphate  (cytosol)
   Genes: SPAR92_RS08520

3. Propionate kinase, EC 2.7.2.1
   ADP + Propanoyl phosphate ⇌ ATP + Propionate  (cytosol)
   Genes: SPAR92_RS13075

Subsystem: Propanoate metabolism